Arginine and proline metabolism in Bacillus tuaregi
Subsystem of 1816695.3 (emmamglass/ProbioticsAndWomensHealth), a genome-scale metabolic model of Bacillus tuaregi. It holds 42 reactions and 67 genes.
The model file names no subsystems; reactions are grouped by the subsystem or pathway that their identifiers have in BiGG, VMH, KEGG or MetaCyc, so a group may be only a fragment of its pathway.
Gene identifiers with a prefix, such as toc:Toce_1679, appear to be sequence matches in KEGG and can belong to other species.

1. 5-Aminopentanoate:lipoate oxidoreductase (cyclizing), EC 1.21.4.1
   (R)-Lipoic acid + 5-Aminopentanoate ⇌ D-Proline + Dihydrolipoate  (cytosol)
   Genes: toc:Toce_1679 or egv:EGCR1_16890 or cst:CLOST_1294 or eav:EH197_04395 or ccha:ELD05_12230 or gmo:NCTC11323_00113 or vcp:H9L18_10985 or stea:C0679_01850 or cale:FDN13_14100 or bbev:BBEV_2875

2. 2-N-acetyl-L-ornithine:2-oxoglutarate 5-aminotransferase, EC 2.6.1.11
   N-Acetylornithine + 2-Oxoglutarate ⇌ 2-Acetamido-5-oxopentanoate + L-Glutamate  (cytosol)
   Genes: baci:B1NLA3E_04705

3. L-Glutamate 5-semialdehyde:NAD+ oxidoreductase, EC 1.2.1.88, 1.5.1.12
   L-Glutamate5-semialdehyde + H2O + NAD ⇌ NADH + L-Glutamate + 2 H+  (cytosol)
   Genes: bacq:DOE78_10435 or pbs:Plabr_2626

4. Amino-Acid N-Acetyltransferase, EC 2.3.1.1
   Acetyl-CoA + L-Glutamate → N-Acetyl-L-glutamate + CoA + H+  (cytosol)
   Genes: cthi:THC_0322 or baci:B1NLA3E_12140 or ade:Adeh_1022 or bcir:C2I06_00495 or fpn:ABE65_020140

5. 2-N-acetyl-L-ornithine:L-glutamate N-acetyltransferase, EC 2.3.1.35
   L-Glutamate + N-Acetylornithine ⇌ Ornithine + N-Acetyl-L-glutamate  (cytosol)
   Genes: bcir:C2I06_00495

6. L-Ornithine Ammonia-Lyase (Cyclizing; L-Proline-Forming), EC 4.3.1.12
   Ornithine → L-Proline + NH3  (cytosol)
   Genes: car:cauri_1343 or eav:EH197_09485 or ngg:RG540_PA14030

7. 1-pyrroline-5-carboxylate reductase, EC 1.5.1.2
   NADP + L-Proline ⇌ NADPH + 2 H+ + 1-Pyrroline-5-carboxylate  (cytosol)
   Genes: pasa:BAOM_0829 or pasa:BAOM_0708 or ckl:CKL_0326 or blh:BaLi_c15310

8. 1-pyrroline-5-carboxylate reductase, EC 1.5.1.2
   NAD + L-Proline ⇌ NADH + 2 H+ + 1-Pyrroline-5-carboxylate  (cytosol)
   Genes: pasa:BAOM_0829 or pasa:BAOM_0708 or ckl:CKL_0326 or blh:BaLi_c15310

9. Proline Racemase, EC 5.1.1.4
   L-Proline → D-Proline  (cytosol)
   Genes: psor:RSJ16_02015 or hdi:HDIA_0807

10. ARGINASE-RXN, EC 3.5.3.1
   L-Arginine + H2O ⇌ Ornithine + Urea  (cytosol)
   Genes: nmk:CHR53_01145

11. Ornithine Decarboxylase, EC 4.1.1.17
   Ornithine + H+ → CO2 + Putrescine  (cytosol)
   Genes: nsh:GXM_10276

12. putrescine:pyruvate aminotransferase, EC 2.6.1.-, 2.6.1.113, 2.6.1.29
   Putrescine + Pyruvate ⇌ 4-Aminobutanal + L-Alanine  (cytosol)
   Genes: dor:Desor_1131 or ocn:CUC15_04460

13. 4-Aminobutyraldehyde:NAD+ oxidoreductase, EC 1.2.1.3
   H2O + NADP + 4-Aminobutanal ⇌ GABA + NADPH + 2 H+  (cytosol)
   Genes: bon:A361_12885

14. 1-pyrroline dehydrogenase, EC 1.2.1.-, 1.2.1.19, 1.2.1.3
   H2O + NAD + 4-Aminobutanal ⇌ NADH + 2 H+ + GABA  (cytosol)
   Genes: bon:A361_12885

15. Acetyl-Coa:Putrescine N-Acetyltransferase, EC 2.3.1.57
   Acetyl-CoA + Putrescine → N-Acetylputrescine + CoA + H+  (cytosol)
   Genes: fnu:FN1057 or jep:BW721_11325

16. Carbamoyl-phosphate:L-ornithine carbamoyltransferase, EC 2.1.3.3
   Ornithine + Carbamoylphosphate → Citrulline + Phosphate + H+  (cytosol)
   Genes: pasa:BAOM_1071 or ele:Elen_2708

17. N-acetyl-L-citrulline amidohydrolase, EC 3.5.1.16
   N-Acetyl-L-citrulline + H2O ⇌ Acetate + Citrulline  (cytosol)
   Genes: bmet:BMMGA3_10145 or hli:HLI_15790

18. 2-N-acetyl-L-ornithine amidohydrolase, EC 3.5.1.14, 3.5.1.16
   H2O + N-Acetylornithine ⇌ Acetate + Ornithine  (cytosol)
   Genes: bmet:BMMGA3_10145 or hli:HLI_15790

19. L-Ornithine:2-oxo-acid aminotransferase, EC 2.6.1.13
   2-Oxoglutarate + Ornithine ⇌ L-Glutamate + L-Glutamate5-semialdehyde  (cytosol)
   Genes: nmk:CHR53_22505

20. L-erythro-4-Hydroxyglutamate:2-oxoglutarate aminotransferase, EC 2.6.1.1, 2.6.1.23
   (2S,4R)-2-amino-4-hydroxypentanedioate + 2-Oxoglutarate ⇌ (2R)-2-hydroxy-4-oxopentanedioate + L-Glutamate  (cytosol)
   Genes: baci:B1NLA3E_14650

21. ATP-L-glutamate 5-phosphotransferase, EC 2.7.2.11
   ATP + L-Glutamate ⇌ L-Glutamyl 5-phosphate + ADP  (cytosol)
   Genes: meku:HUW50_15960 or pasa:BAOM_0707

22. Glutamate-5-Semialdehyde Dehydrogenase, Glyoxysome, EC 1.2.1.41
   NADPH + H+ + L-Glutamyl 5-phosphate → NADP + Phosphate + L-Glutamate5-semialdehyde  (cytosol)
   Genes: baci:B1NLA3E_10300

23. Urea:carbon-dioxide ligase (ADP-forming), EC 6.3.4.6
   ATP + Urea + H2CO3 ⇌ Allophanate + ADP + Phosphate + H+  (cytosol)
   Genes: htq:FRZ44_06530

24. Urea-1-carboxylate amidohydrolase, EC 3.5.1.54
   Allophanate + H2O + 3 H+ → 2 CO2 + 2 NH3  (cytosol)
   Genes: ndp:E2C04_14660 or rru:Rru_A1505

25. ACETYLGLUTKIN-RXN, EC 2.7.2.8
   ATP + N-Acetyl-L-glutamate ⇌ ADP + n-acetylglutamyl-phosphate  (cytosol)
   Genes: bko:CKF48_02220

26. N-Acetyl-G-Glutamyl-Phosphate Reductase, Irreversible, Mitochondrial, EC 1.2.1.38
   n-acetylglutamyl-phosphate + NADPH + H+ ⇌ NADP + Phosphate + 2-Acetamido-5-oxopentanoate  (cytosol)
   Genes: bacq:DOE78_06465

27. Creatinine iminohydrolase, EC 3.5.4.1, 3.5.4.21
   Creatinine + H2O + H+ ⇌ N-Methylhydantoin + NH3  (cytosol)
   Genes: plut:EI981_21100

28. N-Methylimidazolidine-2,4-dione amidohydrolase (ATP-hydrolysing), EC 3.5.2.14
   2 H2O + ATP + N-Methylhydantoin → N-Carbamoylsarcosine + ADP + Phosphate + 2 H+  (cytosol)
   Genes: hpy:HP0695 or rrs:RoseRS_2092 or pasa:BAOM_0577 or pasa:BAOM_0578

29. HPROa, EC 1.5.1.2
   trans-4-Hydroxy-L-proline + NAD ⇌ 3-Hydroxy-L-1-pyrroline-5-carboxylate + NADH + 2 H+  (cytosol)
   Genes: pasa:BAOM_0829 or pasa:BAOM_0708 or ckl:CKL_0326 or blh:BaLi_c15310

30. L-hydroxyproline dehydrogenase (NADP), EC 1.5.1.2
   NADP + trans-4-Hydroxy-L-proline ⇌ NADPH + 2 H+ + 3-Hydroxy-L-1-pyrroline-5-carboxylate  (cytosol)
   Genes: pasa:BAOM_0829 or pasa:BAOM_0708 or ckl:CKL_0326 or blh:BaLi_c15310

31. D-Aspartate:2-oxoglutarate aminotransferase, EC 2.6.1.21
   D-Aspartate + 4-Hydroxy-2-oxoglutarate ⇌ Oxaloacetate + 4-Hydroxy-L-glutamate  (cytosol)
   Genes: apak:AP3564_11335

32. L-erythro-4-Hydroxyglutamate:NAD+ oxidoreductase, EC 1.5.1.12, 1.5.99.8
   4-Hydroxy-L-glutamate + NADH + 2 H+ ⇌ L-4-Hydroxyglutamatesemialdehyde + H2O + NAD  (cytosol)
   Genes: bacq:DOE78_10435 or pbs:Plabr_2626

33. carboxyspermidine carboxy-lyase (spermidine-forming), EC 4.1.1.-, 4.1.1.96
   (2S)-2-amino-5-[(3-aminopropyl)amino]pentanoate + H+ → Spermidine + CO2  (cytosol)
   Genes: bcir:C2I06_12200

34. carboxynorspermidine carboxy-lyase (norspermidine-forming), EC 4.1.1.-, 4.1.1.96
   (2S)-2-amino-4-[(3-aminopropyl)amino]butanoate + H+ → Bis(3-aminopropyl)amine + CO2  (cytosol)
   Genes: bcir:C2I06_12200

35. 4-Guanidinobutanamide amidohydrolase, EC 3.5.1.4
   4-Guanidinobutanamide + H2O → 4-Guanidinobutanoate + NH3  (cytosol)
   Genes: fbt:D770_25305 or paef:R50345_07360 or lagg:B0E33_10030 or vei:Veis_0353

36. N4-Acetylaminobutanal:NAD+ oxidoreductase, EC 1.2.1.3
   N4-Acetylaminobutanal + H2O + NAD ⇌ 4-Acetamidobutanoate + NADH + 2 H+  (cytosol)
   Genes: bon:A361_12885

37. ARGDC, EC 4.1.1.19
   L-Arginine + H+ ⇌ CO2 + Agmatine  (cytosol)
   Genes: apak:AP3564_05045 or bcir:C2I06_02745

38. Agmatinase, EC 3.5.3.11
   Agmatine + H2O → Urea + Putrescine  (cytosol)
   Genes: bmet:BMMGA3_16210

39. rxn05124, EC 1.4.3.-, 1.4.3.M3
   gamma-L-Glutamylputrescine + H2O + O2 → gamma-glutamyl-gamma-butyraldehyde + NH3 + H2O2  (cytosol)
   Genes: btt:HD73_0482

40. ARGININE-DEIMINASE-RXN, EC 3.5.3.6
   H2O + L-Arginine → NH3 + Citrulline  (cytosol)
   Genes: gxy:GLX_17250 or pht:BLM14_25645

41. Creatinine amidohydrolase, EC 3.5.2.10
   Creatinine + H2O ⇌ Creatine  (cytosol)
   Genes: bfd:NCTC4823_03840

42. Atp:L-Arginine Nomega-Phosphotransferase, EC 2.7.3.3
   ATP + L-Arginine ⇌ Phosphoarginine + ADP + H+  (cytosol)
   Genes: nsa:Nitsa_0767